One subsystem of SRR9206484.asm1 (Gibbons-Lab/2021_microbiome_course_data), a genome-scale metabolic model of an organism or community that the file does not name: 20 reactions and 19 genes.
The model file names no subsystems; reactions are grouped by the subsystem or pathway that their identifiers have in BiGG, VMH, KEGG or MetaCyc, so a group may be only a fragment of its pathway.

1. L 3 aminoisobutyrate transaminase
   L-Alanine + (S)-Methylmalonate semialdehyde <=> L-3-Amino-isobutanoate + Pyruvate  (cytosol)
   Genes: k141_45_11

2. 2-aceto-2-hydroxybutanoate synthase, EC 2.2.1.6
   2-Oxobutanoate + H+ + Pyruvate => (S)-2-Aceto-2-hydroxybutanoate + CO2  (cytosol)
   Genes: k141_134_102 or k141_139_38 or k141_56_101 or (k141_139_38 and k141_56_101)

3. Ketol-acid reductoisomerase (2-Acetolactate), EC 1.1.1.86
   (S)-2-Aceto-2-hydroxybutanoate + H+ + NADPH <=> (R)-2,3-Dihydroxy-3-methylpentanoate + NADP+  (cytosol)
   Genes: k141_56_98

4. Dihydroxy-acid dehydratase (2,3-dihydroxy-3-methylpentanoate), EC 4.2.1.9
   (R)-2,3-Dihydroxy-3-methylpentanoate => (S)-3-Methyl-2-oxopentanoate + H2O  (cytosol)
   Genes: k141_56_102

5. Isoleucine transaminase, EC 2.6.1.42
   2-Oxoglutarate + L-Isoleucine <=> (S)-3-Methyl-2-oxopentanoate + L-Glutamate  (cytosol)
   Genes: k141_99_17

6. Leucine transaminase, EC 2.6.1.42, 2.6.1.6, 2.6.1.67
   2-Oxoglutarate + L-Leucine <=> 4-Methyl-2-oxopentanoate + L-Glutamate  (cytosol)
   Genes: k141_99_17

7. Valine transaminase, EC 2.6.1.42, 2.6.1.6
   2-Oxoglutarate + L-Valine <=> 3-Methyl-2-oxobutanoate + L-Glutamate  (cytosol)
   Genes: k141_147_3 or k141_99_17

8. 2-isopropylmalate synthase, EC 2.3.3.13
   3-Methyl-2-oxobutanoate + Acetyl-CoA + H2O => 3-Carboxy-3-hydroxy-4-methylpentanoate + CoA + H+  (cytosol)
   Genes: k141_0_19 or k141_0_22

9. 2-isopropylmalate hydratase, EC 4.2.1.33
   2-Isopropylmaleate + H2O <=> 3-Carboxy-3-hydroxy-4-methylpentanoate  (cytosol)
   Genes: k141_0_20 or k141_0_21 or (k141_0_20 and k141_0_21)

10. Acetolactate synthase, EC 2.2.1.6
   H+ + 2 Pyruvate => (S)-2-Acetolactate + CO2  (cytosol)
   Genes: k141_134_102 or k141_139_38 or k141_56_101 or (k141_139_38 and k141_56_101)

11. Ketol-acid reductoisomerase (2,3-dihydroxy-3-methylbutanoate), EC 1.1.1.383, 1.1.1.86
   (R)-2,3-Dihydroxy-3-methylbutanoate + NADP+ <=> (S)-2-Acetolactate + H+ + NADPH  (cytosol)
   Genes: k141_56_98

12. Dihydroxy-acid dehydratase (2,3-dihydroxy-3-methylbutanoate), EC 4.2.1.9
   (R)-2,3-Dihydroxy-3-methylbutanoate => 3-Methyl-2-oxobutanoate + H2O  (cytosol)
   Genes: k141_56_102

13. IBHH
   2 methylbutyraldehyde + NADH <=> H+ + Isobutanol + NAD+  (cytosol)
   Genes: k141_47_61

14. 3-isopropylmalate dehydrogenase, EC 1.1.1.85
   3-Carboxy-2-hydroxy-4-methylpentanoate + NAD+ => 3-Carboxy-4-methyl-2-oxopentanoate + H+ + NADH  (cytosol)
   Genes: k141_0_17 or k141_56_95

15. 2-Oxo-4-methyl-3-carboxypentanoate decarboxylation, EC 1.1.1.85
   3-Carboxy-4-methyl-2-oxopentanoate + H+ => 4-Methyl-2-oxopentanoate + CO2  (cytosol)
   Genes: k141_0_17 or k141_56_95 (can also be spontaneous)

16. 3-isopropylmalate dehydratase, EC 4.2.1.33
   3-Carboxy-2-hydroxy-4-methylpentanoate <=> 2-Isopropylmaleate + H2O  (cytosol)
   Genes: k141_0_20 or k141_0_21 or (k141_0_20 and k141_0_21)

17. Isovaleryl CoA synthetase
   3-Methylbutanoic acid + ATP + CoA => AMP + Isovaleryl-CoA + Diphosphate  (cytosol)
   Genes: k141_89_16

18. MB2CFO
   FAD + 2-methylbutanoyl-CoA => Trans-2-Methylbut-2-enoyl-CoA + FADH2 + 4 H+  (cytosol)
   Genes: k141_138_1

19. L-threonine deaminase, EC 4.3.1.19
   L-Threonine => 2-Oxobutanoate + Ammonium  (cytosol)
   Genes: k141_36_20 or k141_45_48 or k141_56_101

20. Isoleucine biosynthesi step i
   2-Oxobutanoate + Hydroxy ethyl Thiamin diphosphate => (S)-2-Aceto-2-hydroxybutanoate + Thiamine diphosphate  (cytosol)
   Genes: k141_56_101

Subsystem: Valine, leucine, and isoleucine metabolism